A KEGG organism pathway
Organism: Aneurinibacillus sp. Ricciae_BoGa-3 (Prokaryotes > Bacteria > Bacilli > Aneurinibacillus)
Derived from the reference map by orthology, which does not show that the pathway is active here.
Only part of this genome's gene assignments is listed here.

Reactions
Malonyl-CoA + Acyl-carrier protein => Malonyl-[acyl-carrier protein]. Malonyl-CoA + Acyl-carrier protein <=> CoA + Malonyl-[acyl-carrier protein] (R01626, EC 2.3.1.39). Catalysed by [acyl-carrier-protein] S-malonyltransferase: fabD (PP175_16540).
Apo-[acyl-carrier protein] => Acyl-carrier protein. CoA + Apo-[acyl-carrier protein] <=> Adenosine 3',5'-bisphosphate + Acyl-carrier protein (R01625, EC 2.7.8.7). Catalysed by holo-[acyl-carrier protein] synthase: acpS (PP175_02930).

Name of this pathway: Mycolic acid biosynthesis - Aneurinibacillus sp. Ricciae_BoGa-3
KEGG pathway aneu00074
Class: Metabolism > Lipid metabolism
